A KEGG organism pathway
Organism: Pseudomonas sp. UW4 (Prokaryotes > Bacteria > other Gammaproteobacteria > Pseudomonas)
Genes are placed on KEGG's reference pathway by orthology. The organism may not use every step.

Reactions
Geraniol => Geranial. Geraniol + NADP+ <=> Geranial + NADPH + H+ (R03581, EC 1.1.1.183). Catalysed by alcohol/geraniol dehydrogenase (NADP+): PputUW4_03046.
Geranoyl-CoA => 3-(4-Methylpent-3-en-1-yl)pent-2-enedioyl-CoA. ATP + Geranoyl-CoA + HCO3- <=> ADP + Orthophosphate + 3-(4-Methylpent-3-en-1-yl)pent-2-enedioyl-CoA (R03494, EC 6.4.1.5). Catalysed by geranyl-CoA carboxylase alpha subunit: PputUW4_01473; geranyl-CoA carboxylase beta subunit: PputUW4_01476.
3-(4-Methylpent-3-en-1-yl)pent-2-enedioyl-CoA => 3-Hydroxy-3-(4-methylpent-3-en-1-yl)glutaryl-CoA. 3-Hydroxy-3-(4-methylpent-3-en-1-yl)glutaryl-CoA <=> 3-(4-Methylpent-3-en-1-yl)pent-2-enedioyl-CoA + H2O (R03493, EC 4.2.1.57). Catalysed by isohexenylglutaconyl-CoA hydratase: PputUW4_01474.
3-Hydroxy-3-(4-methylpent-3-en-1-yl)glutaryl-CoA => 7-Methyl-3-oxo-6-octenoyl-CoA. 3-Hydroxy-3-(4-methylpent-3-en-1-yl)glutaryl-CoA <=> 7-Methyl-3-oxo-6-octenoyl-CoA + Acetate (R08090, EC 4.1.3.4). Catalysed by hydroxymethylglutaryl-CoA lyase: PputUW4_01767, PputUW4_03010.
7-Methyl-3-oxo-6-octenoyl-CoA => 5-Methylhex-4-enoyl-CoA. 7-Methyl-3-oxo-6-octenoyl-CoA + CoA <=> 5-Methylhex-4-enoyl-CoA + Acetyl-CoA (R08091, EC 2.3.1.16). Catalysed by acetyl-CoA acyltransferase: PputUW4_01341, fadA (PputUW4_03522).
(2E)-5-Methylhexa-2,4-dienoyl-CoA => 3-Hydroxy-5-methylhex-4-enoyl-CoA. (2E)-5-Methylhexa-2,4-dienoyl-CoA + H2O <=> 3-Hydroxy-5-methylhex-4-enoyl-CoA (R08093, EC 4.2.1.17). Catalysed by enoyl-CoA hydratase: PputUW4_02466; 3-hydroxyacyl-CoA dehydrogenase / enoyl-CoA hydratase / 3-hydroxybutyryl-CoA epimerase: fadJ (PputUW4_03683); 3-hydroxyacyl-CoA dehydrogenase / enoyl-CoA hydratase / 3-hydroxybutyryl-CoA epimerase / enoyl-CoA isomerase: fadB (PputUW4_03523).
3-Hydroxy-5-methylhex-4-enoyl-CoA => 5-Methyl-3-oxo-4-hexenoyl-CoA. 3-Hydroxy-5-methylhex-4-enoyl-CoA + NAD+ <=> 5-Methyl-3-oxo-4-hexenoyl-CoA + NADH + H+ (R08094, EC 1.1.1.35). Catalysed by 3-hydroxyacyl-CoA dehydrogenase / enoyl-CoA hydratase / 3-hydroxybutyryl-CoA epimerase: fadJ; 3-hydroxyacyl-CoA dehydrogenase / enoyl-CoA hydratase / 3-hydroxybutyryl-CoA epimerase / enoyl-CoA isomerase: fadB.
5-Methyl-3-oxo-4-hexenoyl-CoA => 3-Methylcrotonyl-CoA. 5-Methyl-3-oxo-4-hexenoyl-CoA + CoA <=> 3-Methylcrotonyl-CoA + Acetyl-CoA (R08095, EC 2.3.1.16). Catalysed by acetyl-CoA acyltransferase: PputUW4_01341, fadA.
cis-2-Methyl-5-isopropylhexa-2,5-dienoyl-CoA => 3-Hydroxy-2,6-dimethyl-5-methylene-heptanoyl-CoA. cis-2-Methyl-5-isopropylhexa-2,5-dienoyl-CoA + H2O <=> 3-Hydroxy-2,6-dimethyl-5-methylene-heptanoyl-CoA (R06411, EC 4.2.1.17). Catalysed by enoyl-CoA hydratase: PputUW4_02466; 3-hydroxyacyl-CoA dehydrogenase / enoyl-CoA hydratase / 3-hydroxybutyryl-CoA epimerase: fadJ; 3-hydroxyacyl-CoA dehydrogenase / enoyl-CoA hydratase / 3-hydroxybutyryl-CoA epimerase / enoyl-CoA isomerase: fadB.
trans-2-Methyl-5-isopropylhexa-2,5-dienoyl-CoA => 3-Hydroxy-2,6-dimethyl-5-methylene-heptanoyl-CoA. trans-2-Methyl-5-isopropylhexa-2,5-dienoyl-CoA + H2O <=> 3-Hydroxy-2,6-dimethyl-5-methylene-heptanoyl-CoA (R06412, EC 4.2.1.17). Catalysed by enoyl-CoA hydratase: PputUW4_02466; 3-hydroxyacyl-CoA dehydrogenase / enoyl-CoA hydratase / 3-hydroxybutyryl-CoA epimerase: fadJ; 3-hydroxyacyl-CoA dehydrogenase / enoyl-CoA hydratase / 3-hydroxybutyryl-CoA epimerase / enoyl-CoA isomerase: fadB.
Nerol => cis-Citral. Nerol + NADP+ <=> cis-Citral + NADPH + H+ (R08083, EC 1.1.1.183). Catalysed by alcohol/geraniol dehydrogenase (NADP+): PputUW4_03046.
Links (R)-(+)-Citronellal and Citronellate. (R)-(+)-Citronellal + NAD+ + H2O <=> Citronellate + NADH + H+ (R08087, EC 1.2.1.-). Catalysed by citronellol/citronellal dehydrogenase: PputUW4_01477; citronellol/citronellal dehydrogenase: PputUW4_05017.
Citronellate => Citronellyl-CoA. Citronellate + CoA + ATP <=> Citronellyl-CoA + AMP + Diphosphate (R08088, EC 6.2.1.-). Catalysed by citronellyl-CoA synthetase: PputUW4_03695.
Citronellyl-CoA => Geranoyl-CoA. Citronellyl-CoA + Acceptor <=> Geranoyl-CoA + Reduced acceptor (R08089, EC 1.3.99.-). Catalysed by citronellyl-CoA dehydrogenase: PputUW4_01475.
Links (S)-(-)-Citronellal and Citronellate. (S)-(-)-Citronellal + NAD+ + H2O <=> Citronellate + NADH + H+ (R08096, EC 1.2.1.-). Catalysed by citronellol/citronellal dehydrogenase: PputUW4_01477; citronellol/citronellal dehydrogenase: PputUW4_05017.
Links beta-Citronellol and (R)-(+)-Citronellal. beta-Citronellol + NAD+ <=> (R)-(+)-Citronellal + NADH + H+ (R10125, EC 1.1.1.-). Catalysed by citronellol/citronellal dehydrogenase: PputUW4_01477; citronellol/citronellal dehydrogenase: PputUW4_05017.
Links (-)-Citronellol and (S)-(-)-Citronellal. (-)-Citronellol + NAD+ <=> (S)-(-)-Citronellal + NADH + H+ (R10126, EC 1.1.1.-). Catalysed by citronellol/citronellal dehydrogenase: PputUW4_01477; citronellol/citronellal dehydrogenase: PputUW4_05017.

This pathway is Pinene, camphor and geraniol degradation - Pseudomonas sp. UW4.
KEGG pathway ppuu00907
Class: Metabolism > Metabolism of terpenoids and polyketides
